1_base (AuReMe/MeneVal): 2'-deoxy-alpha-D-ribose 1-phosphate degradation
Organism: an organism or community that the file does not name
3 reactions and 8 genes.

1. D-deoxyribose 1,5-phosphomutase
   2-deoxy-α-D-ribose 1-phosphate <=> 2-deoxy-D-ribose 5-phosphate  (cytosol)
   Genes: (c4150) or (c5467)

2. Deoxyribose-phosphate aldolase
   2-deoxy-D-ribose 5-phosphate <=> acetaldehyde + D-glyceraldehyde 3-phosphate  (cytosol)
   Genes: (c4827) or (c5465) or (c5466)

3. acetaldehyde:NAD+ oxidoreductase (CoA-acetylating)
   acetaldehyde + CoA + NAD+ <=> H+ + acetyl-CoA + NADH  (cytosol)
   Genes: (c2980 and c4534) or (c1705)

Genes: c2980, c4534, c1705, c4150, c5467, c4827, c5465, c5466